One subsystem of Path2Models BMID000000140586, a genome-scale metabolic model of Haemophilus ducreyi (strain 35000HP / ATCC 700724): 13 reactions and 18 genes.
The model assigns no subsystems; reactions are grouped by the KEGG pathway of their KEGG reaction, so a group may be only a fragment of its pathway. Arrows are two-way because the pipeline did not curate directions.

1. UDP-N-acetylmuramoyl-L-alanyl-D-glutamyl-meso-2,6-diaminoheptanedioate:D-alanyl-D-alanine ligase(ADP-forming), EC 6.3.2.10, 6.3.2.15
   H(+) + UDP-N-acetylmuramoyl-L-alanyl-D-glutamyl-6-carboxy-L-lysyl-D-alanyl-D-alanine + ADP + phosphate ⇌ UDP-N-acetylmuramoyl-L-alanyl-D-gamma-glutamyl-meso-2,6-diaminoheptanedioate(4-) + ATP + D-alanyl-D-alanine  (intracellular)
   Genes: HD0243 or MetaCyc_GH5F_225_MONOMER

2. D-alanine:D-alanine ligase (ADP-forming), EC 6.3.2.4
   H(+) + D-alanyl-D-alanine + ADP + phosphate ⇌ 2 D-alanine zwitterion + ATP  (intracellular)
   Genes: HD0821 or MetaCyc_GH5F_754_MONOMER

3. UDP-N-acetylmuramoyl-L-alanyl-D-glutamyl-L-lysine:alanyl-D-alanine ligase (ADP-forming), EC 6.3.2.10
   H(+) + ADP + UDP-N-acetyl-alpha-D-muramoyl-L-alanyl-gamma-D-glutamyl-L-lysyl-D-alanyl-D-alanine + phosphate ⇌ ATP + D-alanyl-D-alanine + UDP-N-acetylmuramoyl-L-alanyl-D-gamma-glutamyl-L-lysine(3-)  (intracellular)
   Genes: HD0243

4. UDP-N-acetylmuramoyl-L-alanyl-D-glutamate:(L)-meso-2,6-diaminoheptanedioate gamma-ligase (ADP-forming), EC 6.3.2.13
   H(+) + UDP-N-acetylmuramoyl-L-alanyl-D-gamma-glutamyl-meso-2,6-diaminoheptanedioate(4-) + ADP + phosphate ⇌ ATP + meso-2,6-diaminopimelic acid dizwitterion + UDP-N-acetylmuramoyl-L-alanyl-D-glutamate(4-)  (intracellular)
   Genes: HD0242 or MetaCyc_GH5F_224_MONOMER

5. UDP-N-acetylmuramoyl-L-alanine:D-glutamate ligase(ADP-forming), EC 6.3.2.9
   H(+) + ADP + phosphate + UDP-N-acetylmuramoyl-L-alanyl-D-glutamate(4-) ⇌ UDP-N-acetylmuramoyl-L-alaninate(3-) + ATP + D-glutamate  (intracellular)
   Genes: HD0245 or MetaCyc_GH5F_227_MONOMER

6. UDP-N-acetylmuramate:L-alanine ligase (ADP-forming), EC 6.3.2.8
   H(+) + UDP-N-acetylmuramoyl-L-alaninate(3-) + ADP + phosphate ⇌ ATP + L-alanine zwitterion + UDP-N-acetyl-alpha-D-muramate  (intracellular)
   Genes: HD0823 or MetaCyc_GH5F_755_MONOMER

7. UDP-N-acetylmuramate:NADP+ oxidoreductase, EC 1.1.1.158
   H(+) + NADH(2-) + UDP-N-acetyl-3-O-(1-carboxylatovinyl)-alpha-D-glucosamine ⇌ UDP-N-acetyl-alpha-D-muramate + NAD(+)  (intracellular)
   Genes: HD0081

8. UDP-N-acetylmuramate:NADP+ oxidoreductase, EC 1.1.1.158
   H(+) + UDP-N-acetyl-3-O-(1-carboxylatovinyl)-alpha-D-glucosamine + NADPH ⇌ NADP(+) + UDP-N-acetyl-alpha-D-muramate  (intracellular)
   Genes: HD0081 or MetaCyc_GH5F_80_MONOMER

9. UDP-N-acetyl-D-glucosamine:N-acetyl-alpha-D-muramyl(oyl-L-Ala-gamma-D-Glu-L-Lys-D-Ala-D-Ala)-diphosphoundecaprenol 4-beta-N-acetylglucosaminlytransferase, EC 2.4.1.227
   H(+) + undecaprenyldiphosphonato-N-acetyl-(N-acetylglucosaminyl)muramoyl-L-alanyl-gamma-D-glutamyl-L-lysyl-D-alanyl-D-alanine + UDP ⇌ undecaprenyldiphosphonato-N-acetylmuramoyl-L-alanyl-D-gamma-glutamyl-L-lysyl-D-alanyl-D-alanine + UDP-N-acetyl-alpha-D-glucosamine(2-)  (intracellular)
   Genes: HD0824 or MetaCyc_GH5F_756_MONOMER

10. UDPMurAc(oyl-L-Ala-D-gamma-Glu-L-Lys-D-Ala-D-Ala):undecaprenyl-phosphate phospho-N-acetylmuramoyl-pentapeptide-transferase, EC 2.7.8.13
   undecaprenyldiphosphonato-N-acetylmuramoyl-L-alanyl-D-gamma-glutamyl-L-lysyl-D-alanyl-D-alanine + UMP(2-) ⇌ UDP-N-acetyl-alpha-D-muramoyl-L-alanyl-gamma-D-glutamyl-L-lysyl-D-alanyl-D-alanine + ditrans,octacis-undecaprenyl phosphate  (intracellular)
   Genes: HD0244

11. UDP-N-acetylmuramoyl-L-alanyl-gamma-D-glutamyl-meso-2,6-diaminopimeloyl-D-alanyl-D-alanine:undecaprenyl-phosphate phospho-N-acetylmuramoyl-pentapeptide-transferase, EC 2.7.8.13
   UDP-N-acetylmuramoyl-L-alanyl-D-glutamyl-6-carboxy-L-lysyl-D-alanyl-D-alanine + ditrans,octacis-undecaprenyl phosphate ⇌ N-acetylmuramoyl-L-alanyl-D-glutamyl-meso-2,6-diaminopimelyl-D-alanyl-D-alanine-diphosphoundecaprenol + UMP(2-)  (intracellular)
   Genes: HD0244 or MetaCyc_GH5F_226_MONOMER

12. UDP-N-acetyl-D-glucosamine:undecaprenyl-diphospho-N-acetylmuramoyl-L-alanyl-gamma-D-glutamyl-meso-2,6-diaminopimeloyl-D-alanyl-D-alanine 4-beta-N-acetylglucosaminlytransferase, EC 2.4.1.227
   H(+) + N-acetylmuramoyl-L-alanyl-D-glutamyl-meso-2,6-diaminopimelyl-D-alanyl-D-alanine-diphosphoundecaprenyl-N-acetylglucosamine + UDP ⇌ N-acetylmuramoyl-L-alanyl-D-glutamyl-meso-2,6-diaminopimelyl-D-alanyl-D-alanine-diphosphoundecaprenol + UDP-N-acetyl-alpha-D-glucosamine(2-)  (intracellular)
   Genes: HD0824 or MetaCyc_GH5F_756_MONOMER

13. Phosphoenolpyruvate:UDP-N-acetyl-D-glucosamine 1-carboxyvinyl-transferase, EC 2.5.1.7
   UDP-N-acetyl-alpha-D-glucosamine(2-) + phosphoenolpyruvate ⇌ UDP-N-acetyl-3-O-(1-carboxylatovinyl)-alpha-D-glucosamine + phosphate  (intracellular)
   Genes: HD0253 or MetaCyc_GH5F_233_MONOMER

Subsystem: Peptidoglycan biosynthesis